AGORA2 Enterococcus faecalis B1441: Fatty acid synthesis
Organism: Enterococcus faecalis B1441
109 reactions and 6 genes.

1. 2-methylpropionyl-ACPmalonyl-[acyl-carrier-protein] C-acyltransferase (decarboxylating), EC 2.3.1.41
   2-methylpropionyl-ACP,isobutyryl-ACP + H+ + Malonyl-[acyl-carrier protein] -> 4-methyl-3-oxo-pentanoyl-ACP + acyl carrier protein + CO2  (cytosol)
   Genes: (S93_RS17610 or S93_RS05470) and S93_RS17635

2. 4-methyl-3-oxo-pentanoyl-ACPNADP+ oxidoreductase, EC 1.1.1.100
   4-methyl-3-oxo-pentanoyl-ACP + H+ + NADPH <-> 4-methyl-3-hydroxy-pentanoyl-ACP + NADP+  (cytosol)
   Genes: S93_RS17615

3. 3-methylbutanoyl-ACPmalonyl-[acyl-carrier-protein] C-acyltransferase (decarboxylating), EC 2.3.1.41
   3-methylbutanoyl-ACP,isovaleryl-ACP + H+ + Malonyl-[acyl-carrier protein] -> 5-methyl-3-oxo-hexanoyl-ACP + acyl carrier protein + CO2  (cytosol)
   Genes: (S93_RS17610 or S93_RS05470) and S93_RS17635

4. 5-methyl-3-oxo-hexanoyl-ACPNADP+ oxidoreductase, EC 1.1.1.100
   5-methyl-3-oxo-hexanoyl-ACP + H+ + NADPH <-> 5-methyl-3-hydroxy-hexanoyl-ACP + NADP+  (cytosol)
   Genes: S93_RS17615

5. 5-methyl-3-hydroxy-hexanoyl-ACP hydro-lyase, EC 4.2.1.59
   5-methyl-3-hydroxy-hexanoyl-ACP -> 5-methyl-trans-hex-2-enoyl-ACP + H2O  (cytosol)

6. 5-methyl-trans-hex-2-enoyl-ACPNAD+ oxidoreductase (A-specific), EC 1.3.1.9
   5-methyl-trans-hex-2-enoyl-ACP + H+ + NADH -> 5-methyl-hexanoyl-ACP + NAD+  (cytosol)
   Genes: S93_RS05465

7. 5-methyl-hexanoyl-ACPmalonyl-[acyl-carrier-protein] C-acyltransferase (decarboxylating), EC 2.3.1.41
   5-methyl-hexanoyl-ACP + H+ + Malonyl-[acyl-carrier protein] -> 7-methyl-3-oxo-octanoyl-ACP + acyl carrier protein + CO2  (cytosol)
   Genes: S93_RS17635 and (S93_RS17610 or S93_RS05470)

8. 7-methyl-3-oxo-octanoyl-ACPNADP+ oxidoreductase, EC 1.1.1.100
   7-methyl-3-oxo-octanoyl-ACP + H+ + NADPH <-> 7-methyl-3-hydroxy-octanoyl-ACP + NADP+  (cytosol)
   Genes: S93_RS17615

9. 7-methyl-3-hydroxy-octanoyl-ACP hydro-lyase, EC 4.2.1.59
   7-methyl-3-hydroxy-octanoyl-ACP -> 7-methyl-trans-oct-2-enoyl-ACP + H2O  (cytosol)

10. 7-methyl-trans-oct-2-enoyl-ACPNAD+ oxidoreductase (A-specific), EC 1.3.1.9
   7-methyl-trans-oct-2-enoyl-ACP + H+ + NADH -> 7-methyl-octanoyl-ACP + NAD+  (cytosol)
   Genes: S93_RS05465

11. 7-methyl-octanoyl-ACPmalonyl-[acyl-carrier-protein] C-acyltransferase (decarboxylating), EC 2.3.1.41
   7-methyl-octanoyl-ACP + H+ + Malonyl-[acyl-carrier protein] -> 9-methyl-3-oxo-decanoyl-ACP + acyl carrier protein + CO2  (cytosol)
   Genes: (S93_RS05470 or S93_RS17610) and S93_RS17635

12. 9-methyl-3-oxo-decanoyl-ACPNADP+ oxidoreductase, EC 1.1.1.100
   9-methyl-3-oxo-decanoyl-ACP + H+ + NADPH <-> 9-methyl-3-hydroxy-decanoyl-ACP + NADP+  (cytosol)
   Genes: S93_RS17615

13. 9-methyl-3-hydroxy-decanoyl-ACP hydro-lyase, EC 4.2.1.59
   9-methyl-3-hydroxy-decanoyl-ACP -> 9-methyl-trans-dec-2-enoyl-ACP + H2O  (cytosol)

14. 9-methyl-trans-dec-2-enoyl-ACPNAD+ oxidoreductase (A-specific), EC 1.3.1.9
   9-methyl-trans-dec-2-enoyl-ACP + H+ + NADH -> 9-methyl-decanoyl-ACP + NAD+  (cytosol)
   Genes: S93_RS05465

15. 9-methyl-decanoyl-ACPmalonyl-[acyl-carrier-protein] C-acyltransferase (decarboxylating), EC 2.3.1.41
   9-methyl-decanoyl-ACP + H+ + Malonyl-[acyl-carrier protein] -> 11-methyl-3-oxo-dodecanoyl-ACP + acyl carrier protein + CO2  (cytosol)
   Genes: (S93_RS05470 or S93_RS17610) and S93_RS17635

16. 11-methyl-3-oxo-dodecanoyl-ACPNADP+ oxidoreductase, EC 1.1.1.100
   11-methyl-3-oxo-dodecanoyl-ACP + H+ + NADPH <-> 11-methyl-3-hydroxy-dodecanoyl-ACP + NADP+  (cytosol)
   Genes: S93_RS17615

17. 11-methyl-3-hydroxy-dodecanoyl-ACP hydro-lyase, EC 4.2.1.59
   11-methyl-3-hydroxy-dodecanoyl-ACP -> 11-methyl-trans-dodec-2-enoyl-ACP + H2O  (cytosol)

18. 11-methyl-trans-dodec-2-enoyl-ACPNAD+ oxidoreductase (A-specific), EC 1.3.1.9
   11-methyl-trans-dodec-2-enoyl-ACP + H+ + NADH -> 11-methyl-dodecanoyl-ACP + NAD+  (cytosol)
   Genes: S93_RS05465

19. 11-methyl-dodecanoyl-ACPmalonyl-[acyl-carrier-protein] C-acyltransferase (decarboxylating), EC 2.3.1.41
   11-methyl-dodecanoyl-ACP + H+ + Malonyl-[acyl-carrier protein] -> 13-methyl-3-oxo-tetra-decanoyl-ACP + acyl carrier protein + CO2  (cytosol)
   Genes: S93_RS17635 and (S93_RS17610 or S93_RS05470)

20. 13-methyl-3-oxo-tetra-decanoyl-ACPNADP+ oxidoreductase, EC 1.1.1.100
   13-methyl-3-oxo-tetra-decanoyl-ACP + H+ + NADPH <-> 13-methyl-3-hydroxy-tetra-decanoyl-ACP + NADP+  (cytosol)
   Genes: S93_RS17615

21. 13-methyl-3-hydroxy-tetra-decanoyl-ACP hydro-lyase, EC 4.2.1.59
   13-methyl-3-hydroxy-tetra-decanoyl-ACP -> 13-methyl-trans-tetra-dec-2-enoyl-ACP + H2O  (cytosol)

22. 13-methyl-trans-tetra-dec-2-enoyl-ACPNAD+ oxidoreductase (A-specific), EC 1.3.1.9
   13-methyl-trans-tetra-dec-2-enoyl-ACP + H+ + NADH -> 13-methyl-tetra-decanoyl-ACP + NAD+  (cytosol)
   Genes: S93_RS05465

23. 13-methyl-tetra-decanoyl-ACPmalonyl-[acyl-carrier-protein] C-acyltransferase (decarboxylating), EC 2.3.1.41
   13-methyl-tetra-decanoyl-ACP + H+ + Malonyl-[acyl-carrier protein] -> 15-methyl-3-oxo-hexa-decanoyl-ACP + acyl carrier protein + CO2  (cytosol)
   Genes: (S93_RS17610 or S93_RS05470) and S93_RS17635

24. 15-methyl-3-oxo-hexa-decanoyl-ACPNADP+ oxidoreductase, EC 1.1.1.100
   15-methyl-3-oxo-hexa-decanoyl-ACP + H+ + NADPH <-> 15-methyl-3-hydroxy-hexa-decanoyl-ACP + NADP+  (cytosol)
   Genes: S93_RS17615

25. 15-methyl-3-hydroxy-hexa-decanoyl-ACP hydro-lyase, EC 4.2.1.59
   15-methyl-3-hydroxy-hexa-decanoyl-ACP -> 15-methyl-trans-hexa-dec-2-enoyl-ACP + H2O  (cytosol)

26. 15-methyl-trans-hexa-dec-2-enoyl-ACPNAD+ oxidoreductase (A-specific), EC 1.3.1.9
   15-methyl-trans-hexa-dec-2-enoyl-ACP + H+ + NADH -> 15-methyl-hexa-decanoyl-ACP + NAD+  (cytosol)
   Genes: S93_RS05465

27. 4-methyl-3-oxo-hexanoyl-ACPmalonyl-[acyl-carrier-protein] C-acyltransferase (decarboxylating), EC 2.3.1.41
   2-methylbutanoyl-ACP,2-methylbutyryl-ACP + H+ + Malonyl-[acyl-carrier protein] -> 4-methyl-3-oxo-hexanoyl-ACP + acyl carrier protein + CO2  (cytosol)
   Genes: S93_RS17635 and (S93_RS17610 or S93_RS05470)

28. 4-methyl-3-oxo-hexanoyl-ACPNADP+ oxidoreductase, EC 1.1.1.100
   4-methyl-3-oxo-hexanoyl-ACP + H+ + NADPH <-> 4-methyl-3-hydroxy-hexanoyl-ACP + NADP+  (cytosol)
   Genes: S93_RS17615

29. 4-methyl-3-hydroxy-hexanoyl-ACP hydro-lyase, EC 4.2.1.59
   4-methyl-3-hydroxy-hexanoyl-ACP -> 4-methyl-trans-hex-2-enoyl-ACP + H2O  (cytosol)

30. 4-methyl-trans-hex-2-enoyl-ACPNAD+ oxidoreductase (A-specific), EC 1.3.1.9
   4-methyl-trans-hex-2-enoyl-ACP + H+ + NADH -> 4-methyl-hexanoyl-ACP + NAD+  (cytosol)
   Genes: S93_RS05465

31. 4-methyl-hexanoyl-ACPmalonyl-[acyl-carrier-protein] C-acyltransferase (decarboxylating), EC 2.3.1.41
   4-methyl-hexanoyl-ACP + H+ + Malonyl-[acyl-carrier protein] -> 6-methyl-3-oxo-octanoyl-ACP + acyl carrier protein + CO2  (cytosol)
   Genes: (S93_RS05470 or S93_RS17610) and S93_RS17635

32. 6-methyl-3-oxo-octanoyl-ACPNADP+ oxidoreductase, EC 1.1.1.100
   6-methyl-3-oxo-octanoyl-ACP + H+ + NADPH <-> 6-methyl-3-hydroxy-octanoyl-ACP + NADP+  (cytosol)
   Genes: S93_RS17615

33. 6-methyl-3-hydroxy-octanoyl-ACP hydro-lyase, EC 4.2.1.59
   6-methyl-3-hydroxy-octanoyl-ACP -> 6-methyl-trans-oct-2-enoyl-ACP + H2O  (cytosol)

34. 6-methyl-trans-oct-2-enoyl-ACPNAD+ oxidoreductase (A-specific), EC 1.3.1.9
   6-methyl-trans-oct-2-enoyl-ACP + H+ + NADH -> 6-methyl-octanoyl-ACP + NAD+  (cytosol)
   Genes: S93_RS05465

35. 6-methyl-octanoyl-ACPmalonyl-[acyl-carrier-protein] C-acyltransferase (decarboxylating), EC 2.3.1.41
   6-methyl-octanoyl-ACP + H+ + Malonyl-[acyl-carrier protein] -> 8-methyl-3-oxo-decanoyl-ACP + acyl carrier protein + CO2  (cytosol)
   Genes: (S93_RS17610 or S93_RS05470) and S93_RS17635

36. 8-methyl-3-oxo-decanoyl-ACPNADP+ oxidoreductase, EC 1.1.1.100
   8-methyl-3-oxo-decanoyl-ACP + H+ + NADPH <-> 8-methyl-3-hydroxy-decanoyl-ACP + NADP+  (cytosol)
   Genes: S93_RS17615

37. 8-methyl-3-hydroxy-decanoyl-ACP hydro-lyase, EC 4.2.1.59
   8-methyl-3-hydroxy-decanoyl-ACP -> 8-methyl-trans-dec-2-enoyl-ACP + H2O  (cytosol)

38. 8-methyl-trans-dec-2-enoyl-ACPNAD+ oxidoreductase (A-specific), EC 1.3.1.9
   8-methyl-trans-dec-2-enoyl-ACP + H+ + NADH -> 8-methyl-decanoyl-ACP + NAD+  (cytosol)
   Genes: S93_RS05465

39. 8-methyl-decanoyl-ACPmalonyl-[acyl-carrier-protein] C-acyltransferase (decarboxylating), EC 2.3.1.41
   8-methyl-decanoyl-ACP + H+ + Malonyl-[acyl-carrier protein] -> 10-methyl-3-oxo-dodecanoyl-ACP + acyl carrier protein + CO2  (cytosol)
   Genes: S93_RS17635 and (S93_RS05470 or S93_RS17610)

40. 10-methyl-3-oxo-dodecanoyl-ACPNADP+ oxidoreductase, EC 1.1.1.100
   10-methyl-3-oxo-dodecanoyl-ACP + H+ + NADPH <-> 10-methyl-3-hydroxy-dodecanoyl-ACP + NADP+  (cytosol)
   Genes: S93_RS17615

41. 10-methyl-3-hydroxy-dodecanoyl-ACP hydro-lyase, EC 4.2.1.59
   10-methyl-3-hydroxy-dodecanoyl-ACP -> 10-methyl-trans-dodec-2-enoyl-ACP + H2O  (cytosol)

42. 10-methyl-trans-dodec-2-enoyl-ACPNAD+ oxidoreductase (A-specific), EC 1.3.1.9
   10-methyl-trans-dodec-2-enoyl-ACP + H+ + NADH -> 10-methyl-dodecanoyl-ACP + NAD+  (cytosol)
   Genes: S93_RS05465

43. 10-methyl-dodecanoyl-ACPmalonyl-[acyl-carrier-protein] C-acyltransferase (decarboxylating), EC 2.3.1.41
   10-methyl-dodecanoyl-ACP + H+ + Malonyl-[acyl-carrier protein] -> 12-methyl-3-oxo-tetra-decanoyl-ACP + acyl carrier protein + CO2  (cytosol)
   Genes: (S93_RS17610 or S93_RS05470) and S93_RS17635

44. 12-methyl-3-oxo-tetra-decanoyl-ACPNADP+ oxidoreductase, EC 1.1.1.100
   12-methyl-3-oxo-tetra-decanoyl-ACP + H+ + NADPH <-> 12-methyl-3-hydroxy-tetra-decanoyl-ACP + NADP+  (cytosol)
   Genes: S93_RS17615

45. 12-methyl-3-hydroxy-tetra-decanoyl-ACP hydro-lyase, EC 4.2.1.59
   12-methyl-3-hydroxy-tetra-decanoyl-ACP -> 12-methyl-trans-tetra-dec-2-enoyl-ACP + H2O  (cytosol)

46. 12-methyl-trans-tetra-dec-2-enoyl-ACPNAD+ oxidoreductase (A-specific), EC 1.3.1.9
   12-methyl-trans-tetra-dec-2-enoyl-ACP + H+ + NADH -> 12-methyl-tetra-decanoyl-ACP + NAD+  (cytosol)
   Genes: S93_RS05465

47. 12-methyl-tetra-decanoyl-ACPmalonyl-[acyl-carrier-protein] C-acyltransferase (decarboxylating), EC 2.3.1.41
   12-methyl-tetra-decanoyl-ACP + H+ + Malonyl-[acyl-carrier protein] -> 14-methyl-3-oxo-hexa-decanoyl-ACP + acyl carrier protein + CO2  (cytosol)
   Genes: (S93_RS05470 or S93_RS17610) and S93_RS17635

48. 14-methyl-3-oxo-hexa-decanoyl-ACPNADP+ oxidoreductase, EC 1.1.1.100
   14-methyl-3-oxo-hexa-decanoyl-ACP + H+ + NADPH <-> 14-methyl-3-hydroxy-hexa-decanoyl-ACP + NADP+  (cytosol)
   Genes: S93_RS17615

49. 14-methyl-3-hydroxy-hexa-decanoyl-ACP hydro-lyase, EC 4.2.1.59
   14-methyl-3-hydroxy-hexa-decanoyl-ACP -> 14-methyl-trans-hexa-dec-2-enoyl-ACP + H2O  (cytosol)

50. 14-methyl-trans-hexa-dec-2-enoyl-ACPNAD+ oxidoreductase (A-specific), EC 1.3.1.9
   14-methyl-trans-hexa-dec-2-enoyl-ACP + H+ + NADH -> 14-methyl-hexa-decanoyl-ACP + NAD+  (cytosol)
   Genes: S93_RS05465

51. 10-methyl-trans-undec-2-enoyl-ACPNAD+ oxidoreductase (A-specific), EC 1.3.1.9
   10-methyl-trans-undec-2-enoyl-ACP + H+ + NADH -> 10-methyl-undecanoyl-ACP + NAD+  (cytosol)
   Genes: S93_RS05465

52. 10-methyl-undecanoyl-ACPmalonyl-[acyl-carrier-protein] C-acyltransferase (decarboxylating), EC 2.3.1.41
   10-methyl-undecanoyl-ACP + H+ + Malonyl-[acyl-carrier protein] -> 12-methyl-3-oxo-tridecanoyl-ACP + acyl carrier protein + CO2  (cytosol)
   Genes: S93_RS17635 and (S93_RS05470 or S93_RS17610)

53. 12-methyl-3-oxo-tridecanoyl-ACPNADP+ oxidoreductase, EC 1.1.1.100
   12-methyl-3-oxo-tridecanoyl-ACP + H+ + NADPH <-> 12-methyl-3-hydroxy-tridecanoyl-ACP + NADP+  (cytosol)
   Genes: S93_RS17615

54. 12-methyl-trans-tridec-2-enoyl-ACPNAD+ oxidoreductase (A-specific), EC 1.3.1.9
   12-methyl-trans-tridec-2-enoyl-ACP + H+ + NADH -> 12-methyl-tridecanoyl-ACP + NAD+  (cytosol)
   Genes: S93_RS05465

55. 12-methyl-tridecanoyl-ACPmalonyl-[acyl-carrier-protein] C-acyltransferase (decarboxylating), EC 2.3.1.41
   12-methyl-tridecanoyl-ACP + H+ + Malonyl-[acyl-carrier protein] -> 14-methyl-3-oxo-pentadecanoyl-ACP + acyl carrier protein + CO2  (cytosol)
   Genes: (S93_RS05470 or S93_RS17610) and S93_RS17635

56. 14-methyl-3-oxo-pentadecanoyl-ACPNADP+ oxidoreductase, EC 1.1.1.100
   14-methyl-3-oxo-pentadecanoyl-ACP + H+ + NADPH <-> 14-methyl-3-hydroxy-pentadecanoyl-ACP + NADP+  (cytosol)
   Genes: S93_RS17615

57. 14-methyl-trans-pentadec-2-enoyl-ACPNAD+ oxidoreductase (A-specific), EC 1.3.1.9
   14-methyl-trans-pentadec-2-enoyl-ACP + H+ + NADH -> 14-methyl-pentadecanoyl-ACP + NAD+  (cytosol)
   Genes: S93_RS05465

58. 4-methyl-trans-pent-2-enoyl-ACPNAD+ oxidoreductase (A-specific), EC 1.3.1.9
   4-methyl-trans-pent-2-enoyl-ACP + H+ + NADH -> 4-methyl-pentanoyl-ACP + NAD+  (cytosol)
   Genes: S93_RS05465

59. 4-methyl-pentanoyl-ACPmalonyl-[acyl-carrier-protein] C-acyltransferase (decarboxylating), EC 2.3.1.41
   4-methyl-pentanoyl-ACP + H+ + Malonyl-[acyl-carrier protein] -> 6-methyl-3-oxo-heptanoyl-ACP + acyl carrier protein + CO2  (cytosol)
   Genes: (S93_RS17610 or S93_RS05470) and S93_RS17635

60. 6-methyl-3-oxo-heptanoyl-ACPNADP+ oxidoreductase, EC 1.1.1.100
   6-methyl-3-oxo-heptanoyl-ACP + H+ + NADPH <-> 6-methyl-3-hydroxy-heptanoyl-ACP + NADP+  (cytosol)
   Genes: S93_RS17615

61. 6-methyl-trans-hept-2-enoyl-ACPNAD+ oxidoreductase (A-specific), EC 1.3.1.9
   6-methyl-trans-hept-2-enoyl-ACP + H+ + NADH -> 6-methyl-heptanoyl-ACP + NAD+  (cytosol)
   Genes: S93_RS05465

62. 6-methyl-heptanoyl-ACPmalonyl-[acyl-carrier-protein] C-acyltransferase (decarboxylating), EC 2.3.1.41
   6-methyl-heptanoyl-ACP + H+ + Malonyl-[acyl-carrier protein] -> 8-methyl-3-oxo-nonanoyl-ACP + acyl carrier protein + CO2  (cytosol)
   Genes: (S93_RS05470 or S93_RS17610) and S93_RS17635

63. 8-methyl-3-oxo-nonanoyl-ACPNADP+ oxidoreductase, EC 1.1.1.100
   8-methyl-3-oxo-nonanoyl-ACP + H+ + NADPH <-> 8-methyl-3-hydroxy-nonanoyl-ACP + NADP+  (cytosol)
   Genes: S93_RS17615

64. 8-methyl-trans-non-2-enoyl-ACPNAD+ oxidoreductase (A-specific), EC 1.3.1.9
   8-methyl-trans-non-2-enoyl-ACP + H+ + NADH -> 8-methyl-nonanoyl-ACP + NAD+  (cytosol)
   Genes: S93_RS05465

65. 8-methyl-nonanoyl-ACPmalonyl-[acyl-carrier-protein] C-acyltransferase (decarboxylating), EC 2.3.1.41
   8-methyl-nonanoyl-ACP + H+ + Malonyl-[acyl-carrier protein] -> 10-methyl-3-oxo-undecanoyl-ACP + acyl carrier protein + CO2  (cytosol)
   Genes: S93_RS17635 and (S93_RS05470 or S93_RS17610)

66. 10-methyl-3-oxo-undecanoyl-ACPNADP+ oxidoreductase, EC 1.1.1.100
   10-methyl-3-oxo-undecanoyl-ACP + H+ + NADPH <-> 10-methyl-3-hydroxy-undecanoyl-ACP + NADP+  (cytosol)
   Genes: S93_RS17615

67. Fatty-Acid- Coenzyme A Ligase (Tetradecanoate), EC 6.2.1.3
   ATP + CoA + tetradecanoate (n-C14:0) -> AMP + Diphosphate + Tetradecanoyl-CoA (n-C14:0CoA)  (cytosol)
   Genes: S93_RS06280

68. C160 Fatty Acid Activation, EC 6.2.1.3
   ATP + CoA + Hexadecanoate (n-C16:0) -> AMP + Palmitoyl-CoA (n-C16:0CoA) + Diphosphate  (cytosol)
   Genes: S93_RS06280

69. Fatty-Acid- Coenzyme A Ligase (Hexadecenoate)
   ATP + CoA + Hexadecenoate (n-C16:1) <-> AMP + Hexadecenoyl-CoA (n-C16:1CoA) + Diphosphate  (cytosol)
   Genes: S93_RS06280

70. C180 Fatty Acid Activation, EC 6.2.1.3
   ATP + CoA + octadecanoate (n-C18:0) -> AMP + Diphosphate + Stearoyl-CoA (n-C18:0CoA)  (cytosol)
   Genes: S93_RS06280

71. C181 Fatty Acid Activation, EC 6.2.1.3
   ATP + CoA + octadecenoate (n-C18:1) -> AMP + Octadecenoyl-CoA (n-C18:1CoA) + Diphosphate  (cytosol)
   Genes: S93_RS06280

72. fatty-acid--CoA ligase (ANTEISO15), EC 6.2.1.3
   ATP + CoA + Fatty acid (Anteiso-C15:0) <-> fa4coa,Anteiso-C15:0 CoA Anteisopentadecanoyl-CoA + AMP + Diphosphate  (cytosol)
   Genes: S93_RS06280

73. fatty-acid--CoA ligase (ANTEISO17), EC 6.2.1.3
   ATP + CoA + Fatty acid (Anteiso-C17:0) <-> fa12coa,Anteiso-C17:0 CoA Anteisoheptadecanoyl-CoA + AMP + Diphosphate  (cytosol)
   Genes: S93_RS06280

74. fatty-acid--CoA ligase (ISO14), EC 6.2.1.3
   ATP + CoA + Fatty acid (Iso-C14:0) <-> AMP + fa1coa,Iso-C14:0 CoA Isotetradecanoyl-CoA + Diphosphate  (cytosol)
   Genes: S93_RS06280

75. fatty-acid--CoA ligase (ISO15), EC 6.2.1.3
   ATP + CoA + Fatty acid (Iso-C15:0) <-> AMP + fa3coa,Iso-C15:0 CoA Isopentadecanoyl-CoA + Diphosphate  (cytosol)
   Genes: S93_RS06280

76. fatty-acid--CoA ligase (ISO16), EC 6.2.1.3
   ATP + CoA + Fatty acid (iso-C16:0) <-> AMP + fa6coa,Iso-C16:0 CoA Isohexadecanoyl-CoA + Diphosphate  (cytosol)
   Genes: S93_RS06280

77. fatty-acid--CoA ligase (ISO17), EC 6.2.1.3
   ATP + CoA + Fatty acid (Iso-C17:0) <-> AMP + fa11coa, Iso-C17:0 CoA Isoheptadecanoyl-CoA + Diphosphate  (cytosol)
   Genes: S93_RS06280

78. beta-ketoacyl-ACP synthase, EC 2.3.1.41
   Acetyl-ACP + H+ + Malonyl-[acyl-carrier protein] -> acyl carrier protein + Acetoacetyl-ACP + CO2  (cytosol)
   Genes: (S93_RS05470 or S93_RS17610) and S93_RS17635

79. 3-oxoacyl-[acyl-carrier-protein] reductase (n-C4:0), EC 1.1.1.100
   Acetoacetyl-ACP + H+ + NADPH <-> (3R)-3-Hydroxyacyl-[acyl-carrier protein] + NADP+  (cytosol)
   Genes: S93_RS17615

80. 3-hydroxyacyl-[acyl-carrier-protein] dehydratase (n-C4:0), EC 4.2.1.59
   (3R)-3-Hydroxyacyl-[acyl-carrier protein] -> But-2-enoyl-[acyl-carrier protein] + H2O  (cytosol)

81. enoyl-[acyl-carrier-protein] reductase (NADH) (n-C4:0), EC 1.3.1.9
   But-2-enoyl-[acyl-carrier protein] + H+ + NADH -> Butyryl-ACP (n-C4:0ACP) + NAD+  (cytosol)
   Genes: S93_RS05465

82. 3-oxoacyl-[acyl-carrier-protein] synthase (n-C6:0), EC 2.3.1.41
   Butyryl-ACP (n-C4:0ACP) + H+ + Malonyl-[acyl-carrier protein] -> 3-Oxohexanoyl-[acyl-carrier protein] + acyl carrier protein + CO2  (cytosol)
   Genes: (S93_RS17610 or S93_RS05470) and S93_RS17635

83. 3-oxoacyl-[acyl-carrier-protein] reductase (n-C6:0), EC 1.1.1.100
   3-Oxohexanoyl-[acyl-carrier protein] + H+ + NADPH <-> (R)-3-Hydroxyhexanoyl-[acyl-carrier protein] + NADP+  (cytosol)
   Genes: S93_RS17615

84. 3-hydroxyacyl-[acyl-carrier-protein] dehydratase (n-C6:0), EC 4.2.1.59
   (R)-3-Hydroxyhexanoyl-[acyl-carrier protein] -> H2O + trans-Hex-2-enoyl-[acyl-carrier protein]  (cytosol)

85. enoyl-[acyl-carrier-protein] reductase (NADH) (n-C6:0), EC 1.3.1.9
   H+ + NADH + trans-Hex-2-enoyl-[acyl-carrier protein] -> Hexanoyl-ACP (n-C6:0ACP) + NAD+  (cytosol)
   Genes: S93_RS05465

86. 3-oxoacyl-[acyl-carrier-protein] synthase (n-C8:0), EC 2.3.1.41
   H+ + Hexanoyl-ACP (n-C6:0ACP) + Malonyl-[acyl-carrier protein] -> 3-Oxooctanoyl-[acyl-carrier protein] + acyl carrier protein + CO2  (cytosol)
   Genes: (S93_RS17610 or S93_RS05470) and S93_RS17635

87. 3-oxoacyl-[acyl-carrier-protein] reductase (n-C8:0), EC 1.1.1.100
   3-Oxooctanoyl-[acyl-carrier protein] + H+ + NADPH <-> (R)-3-Hydroxyoctanoyl-[acyl-carrier protein] + NADP+  (cytosol)
   Genes: S93_RS17615

88. 3-hydroxyacyl-[acyl-carrier-protein] dehydratase (n-C8:0), EC 4.2.1.59
   (R)-3-Hydroxyoctanoyl-[acyl-carrier protein] -> H2O + trans-Oct-2-enoyl-[acyl-carrier protein]  (cytosol)

89. enoyl-[acyl-carrier-protein] reductase (NADH) (n-C8:0), EC 1.3.1.9
   H+ + NADH + trans-Oct-2-enoyl-[acyl-carrier protein] -> NAD+ + Octanoyl-ACP (n-C8:0ACP)  (cytosol)
   Genes: S93_RS05465

90. 3-oxoacyl-[acyl-carrier-protein] synthase (n-C10:0), EC 2.3.1.41
   H+ + Malonyl-[acyl-carrier protein] + Octanoyl-ACP (n-C8:0ACP) -> 3-Oxodecanoyl-[acyl-carrier protein] + acyl carrier protein + CO2  (cytosol)
   Genes: S93_RS17635 and (S93_RS05470 or S93_RS17610)

91. 3-oxoacyl-[acyl-carrier-protein] reductase (n-C10:0), EC 1.1.1.100
   3-Oxodecanoyl-[acyl-carrier protein] + H+ + NADPH <-> (R)-3-Hydroxydecanoyl-[acyl-carrier protein] + NADP+  (cytosol)
   Genes: S93_RS17615

92. 3-hydroxyacyl-[acyl-carrier-protein] dehydratase (n-C10:0), EC 4.2.1.59
   (R)-3-Hydroxydecanoyl-[acyl-carrier protein] -> H2O + trans-Dec-2-enoyl-[acyl-carrier protein]  (cytosol)

93. enoyl-[acyl-carrier-protein] reductase (NADH) (n-C10:0), EC 1.3.1.9
   H+ + NADH + trans-Dec-2-enoyl-[acyl-carrier protein] -> Decanoyl-ACP (n-C10:0ACP) + NAD+  (cytosol)
   Genes: S93_RS05465

94. 3-oxoacyl-[acyl-carrier-protein] synthase (n-C12:0), EC 2.3.1.41
   Decanoyl-ACP (n-C10:0ACP) + H+ + Malonyl-[acyl-carrier protein] -> 3-Oxododecanoyl-[acyl-carrier protein] + acyl carrier protein + CO2  (cytosol)
   Genes: (S93_RS17610 or S93_RS05470) and S93_RS17635

95. 3-oxoacyl-[acyl-carrier-protein] reductase (n-C12:0), EC 1.1.1.100
   3-Oxododecanoyl-[acyl-carrier protein] + H+ + NADPH <-> (R)-3-Hydroxydodecanoyl-[acyl-carrier protein] + NADP+  (cytosol)
   Genes: S93_RS17615

96. 3-hydroxyacyl-[acyl-carrier-protein] dehydratase (n-C12:0), EC 4.2.1.59
   (R)-3-Hydroxydodecanoyl-[acyl-carrier protein] -> H2O + trans-Dodec-2-enoyl-[acyl-carrier protein]  (cytosol)

97. enoyl-[acyl-carrier-protein] reductase (NADH) (n-C12:0), EC 1.3.1.9
   H+ + NADH + trans-Dodec-2-enoyl-[acyl-carrier protein] -> Dodecanoyl-ACP (n-C12:0ACP) + NAD+  (cytosol)
   Genes: S93_RS05465

98. 3-oxoacyl-[acyl-carrier-protein] synthase (n-C14:0), EC 2.3.1.41
   Dodecanoyl-ACP (n-C12:0ACP) + H+ + Malonyl-[acyl-carrier protein] -> 3-Oxotetradecanoyl-[acyl-carrier protein] + acyl carrier protein + CO2  (cytosol)
   Genes: (S93_RS05470 or S93_RS17610) and S93_RS17635

99. 3-oxoacyl-[acyl-carrier-protein] reductase (n-C14:0), EC 1.1.1.100
   3-Oxotetradecanoyl-[acyl-carrier protein] + H+ + NADPH <-> (R)-3-Hydroxytetradecanoyl-[acyl-carrier protein] + NADP+  (cytosol)
   Genes: S93_RS17615

100. 3-hydroxyacyl-[acyl-carrier-protein] dehydratase (n-C14:0), EC 4.2.1.59
   (R)-3-Hydroxytetradecanoyl-[acyl-carrier protein] -> H2O + trans-Tetradec-2-enoyl-[acyl-carrier protein]  (cytosol)

101. enoyl-[acyl-carrier-protein] reductase (NADH) (n-C14:0), EC 1.3.1.9
   H+ + NADH + trans-Tetradec-2-enoyl-[acyl-carrier protein] -> Myristoyl-ACP (n-C14:0ACP) + NAD+  (cytosol)
   Genes: S93_RS05465

102. 3-oxoacyl-[acyl-carrier-protein] synthase (n-C16:0), EC 2.3.1.41
   H+ + Malonyl-[acyl-carrier protein] + Myristoyl-ACP (n-C14:0ACP) -> 3-Oxohexadecanoyl-[acyl-carrier protein] + acyl carrier protein + CO2  (cytosol)
   Genes: (S93_RS05470 or S93_RS17610) and S93_RS17635

103. 3-oxoacyl-[acyl-carrier-protein] reductase (n-C16:0), EC 1.1.1.100
   3-Oxohexadecanoyl-[acyl-carrier protein] + H+ + NADPH <-> R-3-hydroxypalmitoyl-[acyl-carrier protein] + NADP+  (cytosol)
   Genes: S93_RS17615

104. 3-hydroxyacyl-[acyl-carrier-protein] dehydratase (n-C16:0), EC 4.2.1.59
   R-3-hydroxypalmitoyl-[acyl-carrier protein] -> H2O + trans-Hexadec-2-enoyl-[acyl-carrier protein]  (cytosol)

105. enoyl-[acyl-carrier-protein] reductase (NADH) (n-C16:0), EC 1.3.1.9
   H+ + NADH + trans-Hexadec-2-enoyl-[acyl-carrier protein] -> NAD+ + Palmitoyl-ACP (n-C16:0ACP)  (cytosol)
   Genes: S93_RS05465

106. 3-oxoacyl-[acyl-carrier-protein] synthase (n-C18:0), EC 2.3.1.41
   H+ + Malonyl-[acyl-carrier protein] + Palmitoyl-ACP (n-C16:0ACP) -> 3-Oxooctadecanoyl-[acyl-carrier protein] + acyl carrier protein + CO2  (cytosol)
   Genes: (S93_RS17610 or S93_RS05470) and S93_RS17635

107. 3-oxoacyl-[acyl-carrier-protein] reductase (n-C18:0), EC 1.1.1.100
   3-Oxooctadecanoyl-[acyl-carrier protein] + H+ + NADPH <-> (R)-3-Hydroxyoctadecanoyl-[acyl-carrier protein] + NADP+  (cytosol)
   Genes: S93_RS17615

108. 3-hydroxyacyl-[acyl-carrier-protein] dehydratase (n-C18:0), EC 4.2.1.59
   (R)-3-Hydroxyoctadecanoyl-[acyl-carrier protein] -> H2O + trans-octadec-2-enoyl-[acyl-carrier protein]  (cytosol)

109. enoyl-[acyl-carrier-protein] reductase (NADH) (n-C18:0), EC 1.3.1.9
   H+ + NADH + trans-octadec-2-enoyl-[acyl-carrier protein] -> NAD+ + Octadecanoyl-ACP (n-C18:0ACP)  (cytosol)
   Genes: S93_RS05465

Genes: S93_RS17615, S93_RS17635, S93_RS05470, S93_RS17610, S93_RS05465, S93_RS06280